A KEGG organism pathway
Organism: Gluconacetobacter diazotrophicus PA1 5 (JGI) (Prokaryotes > Bacteria > Alphaproteobacteria > Gluconacetobacter)
Projected from a reference pathway through KEGG orthologs, so not all of it need apply to this organism.

[Reaction sequence 1]
(1) Acetyl-[acyl-carrier protein] + Malonyl-[acyl-carrier protein] => Acetoacetyl-[acp]. Acetyl-[acyl-carrier protein] + Malonyl-[acyl-carrier protein] <=> Acetoacetyl-[acp] + CO2 + Acyl-carrier protein (R04355, EC 2.3.1.179). Catalysed by 3-oxoacyl-[acyl-carrier-protein] synthase II: Gdia_0997, Gdia_3408.
(2) Acetoacetyl-[acp] => (3R)-3-Hydroxybutanoyl-[acyl-carrier protein]. (3R)-3-Hydroxybutanoyl-[acyl-carrier protein] + NADP+ <=> Acetoacetyl-[acp] + NADPH + H+ (R04533, EC 1.1.1.100). Catalysed by 3-oxoacyl-[acyl-carrier protein] reductase: Gdia_0886, Gdia_1121, Gdia_2299, Gdia_3406, Gdia_3514.
(3) (3R)-3-Hydroxybutanoyl-[acyl-carrier protein] => But-2-enoyl-[acyl-carrier protein]. (3R)-3-Hydroxybutanoyl-[acyl-carrier protein] <=> But-2-enoyl-[acyl-carrier protein] + H2O (R04428, EC 4.2.1.59). Catalysed by 3-hydroxyacyl-[acyl-carrier-protein] dehydratase: Gdia_0362.
(4) But-2-enoyl-[acyl-carrier protein] => Butyryl-[acp]. Butyryl-[acp] + NAD+ <=> But-2-enoyl-[acyl-carrier protein] + NADH + H+ (R04429, EC 1.3.1.9). Catalysed by enoyl-[acyl-carrier protein] reductase I: Gdia_3131; enoyl-[acyl-carrier protein] reductase II: Gdia_0133. Alternatively: Butyryl-[acp] + NADP+ <=> But-2-enoyl-[acyl-carrier protein] + NADPH + H+ (R04430, EC 1.3.1.10). Catalysed by enoyl-[acyl-carrier protein] reductase I: Gdia_3131.
(5) Butyryl-[acp] + Malonyl-[acyl-carrier protein] => 3-Oxohexanoyl-[acp]. Butyryl-[acp] + Malonyl-[acyl-carrier protein] <=> 3-Oxohexanoyl-[acp] + CO2 + Acyl-carrier protein (R04952, EC 2.3.1.179). Catalysed by 3-oxoacyl-[acyl-carrier-protein] synthase II: Gdia_0997, Gdia_3408.
(6) 3-Oxohexanoyl-[acp] => (3R)-3-Hydroxyhexanoyl-[acyl-carrier protein]. (3R)-3-Hydroxyhexanoyl-[acyl-carrier protein] + NADP+ <=> 3-Oxohexanoyl-[acp] + NADPH + H+ (R04953, EC 1.1.1.100). Catalysed by 3-oxoacyl-[acyl-carrier protein] reductase: Gdia_0886, Gdia_1121, Gdia_2299, Gdia_3406, Gdia_3514.
(7) (3R)-3-Hydroxyhexanoyl-[acyl-carrier protein] => trans-Hex-2-enoyl-[acp]. (3R)-3-Hydroxyhexanoyl-[acyl-carrier protein] <=> trans-Hex-2-enoyl-[acp] + H2O (R04954, EC 4.2.1.59). Catalysed by 3-hydroxyacyl-[acyl-carrier-protein] dehydratase: Gdia_0362.
(8) trans-Hex-2-enoyl-[acp] => Hexanoyl-[acp]. Hexanoyl-[acp] + NAD+ <=> trans-Hex-2-enoyl-[acp] + NADH + H+ (R04955, EC 1.3.1.9). Catalysed by enoyl-[acyl-carrier protein] reductase I: Gdia_3131; enoyl-[acyl-carrier protein] reductase II: Gdia_0133. Alternatively: Hexanoyl-[acp] + NADP+ <=> trans-Hex-2-enoyl-[acp] + NADPH + H+ (R04956, EC 1.3.1.10). Catalysed by enoyl-[acyl-carrier protein] reductase I: Gdia_3131.
(9) Hexanoyl-[acp] + Malonyl-[acyl-carrier protein] => 3-Oxooctanoyl-[acp]. Hexanoyl-[acp] + Malonyl-[acyl-carrier protein] <=> 3-Oxooctanoyl-[acp] + CO2 + Acyl-carrier protein (R04957, EC 2.3.1.179). Catalysed by 3-oxoacyl-[acyl-carrier-protein] synthase II: Gdia_0997, Gdia_3408.
(10) 3-Oxooctanoyl-[acp] => (3R)-3-Hydroxyoctanoyl-[acyl-carrier protein]. (3R)-3-Hydroxyoctanoyl-[acyl-carrier protein] + NADP+ <=> 3-Oxooctanoyl-[acp] + NADPH + H+ (R04536, EC 1.1.1.100). Catalysed by 3-oxoacyl-[acyl-carrier protein] reductase: Gdia_0886, Gdia_1121, Gdia_2299, Gdia_3406, Gdia_3514.
(11) (3R)-3-Hydroxyoctanoyl-[acyl-carrier protein] => trans-Oct-2-enoyl-[acp]. (3R)-3-Hydroxyoctanoyl-[acyl-carrier protein] <=> trans-Oct-2-enoyl-[acp] + H2O (R04537, EC 4.2.1.59). Catalysed by 3-hydroxyacyl-[acyl-carrier-protein] dehydratase: Gdia_0362.
(12) trans-Oct-2-enoyl-[acp] => Octanoyl-[acp]. Octanoyl-[acp] + NAD+ <=> trans-Oct-2-enoyl-[acp] + NADH + H+ (R04958, EC 1.3.1.9). Catalysed by enoyl-[acyl-carrier protein] reductase I: Gdia_3131; enoyl-[acyl-carrier protein] reductase II: Gdia_0133. Alternatively: Octanoyl-[acp] + NADP+ <=> trans-Oct-2-enoyl-[acp] + NADPH + H+ (R04959, EC 1.3.1.10). Catalysed by enoyl-[acyl-carrier protein] reductase I: Gdia_3131.
(13) Octanoyl-[acp] + Malonyl-[acyl-carrier protein] => 3-Oxodecanoyl-[acp]. Octanoyl-[acp] + Malonyl-[acyl-carrier protein] <=> 3-Oxodecanoyl-[acp] + CO2 + Acyl-carrier protein (R04960, EC 2.3.1.179). Catalysed by 3-oxoacyl-[acyl-carrier-protein] synthase II: Gdia_0997, Gdia_3408.
(14) 3-Oxodecanoyl-[acp] => (3R)-3-Hydroxydecanoyl-[acyl-carrier protein]. (3R)-3-Hydroxydecanoyl-[acyl-carrier protein] + NADP+ <=> 3-Oxodecanoyl-[acp] + NADPH (R04534, EC 1.1.1.100). Catalysed by 3-oxoacyl-[acyl-carrier protein] reductase: Gdia_0886, Gdia_1121, Gdia_2299, Gdia_3406, Gdia_3514.
(15) (3R)-3-Hydroxydecanoyl-[acyl-carrier protein] => trans-Dec-2-enoyl-[acp]. (3R)-3-Hydroxydecanoyl-[acyl-carrier protein] <=> trans-Dec-2-enoyl-[acp] + H2O (R04535, EC 4.2.1.59). Catalysed by 3-hydroxyacyl-[acyl-carrier-protein] dehydratase: Gdia_0362.
(16) trans-Dec-2-enoyl-[acp] => Decanoyl-[acp]. Decanoyl-[acp] + NAD+ <=> trans-Dec-2-enoyl-[acp] + NADH + H+ (R04961, EC 1.3.1.9). Catalysed by enoyl-[acyl-carrier protein] reductase I: Gdia_3131; enoyl-[acyl-carrier protein] reductase II: Gdia_0133. Alternatively: Decanoyl-[acp] + NADP+ <=> trans-Dec-2-enoyl-[acp] + NADPH + H+ (R04962, EC 1.3.1.10). Catalysed by enoyl-[acyl-carrier protein] reductase I: Gdia_3131.
(17) Decanoyl-[acp] + Malonyl-[acyl-carrier protein] => 3-Oxododecanoyl-[acp]. Decanoyl-[acp] + Malonyl-[acyl-carrier protein] <=> 3-Oxododecanoyl-[acp] + CO2 + Acyl-carrier protein (R04963, EC 2.3.1.179). Catalysed by 3-oxoacyl-[acyl-carrier-protein] synthase II: Gdia_0997, Gdia_3408.
(18) 3-Oxododecanoyl-[acp] => (3R)-3-Hydroxydodecanoyl-[acyl-carrier protein]. (3R)-3-Hydroxydodecanoyl-[acyl-carrier protein] + NADP+ <=> 3-Oxododecanoyl-[acp] + NADPH + H+ (R04964, EC 1.1.1.100). Catalysed by 3-oxoacyl-[acyl-carrier protein] reductase: Gdia_0886, Gdia_1121, Gdia_2299, Gdia_3406, Gdia_3514.
(19) (3R)-3-Hydroxydodecanoyl-[acyl-carrier protein] => trans-Dodec-2-enoyl-[acp]. (3R)-3-Hydroxydodecanoyl-[acyl-carrier protein] <=> trans-Dodec-2-enoyl-[acp] + H2O (R04965, EC 4.2.1.59). Catalysed by 3-hydroxyacyl-[acyl-carrier-protein] dehydratase: Gdia_0362.
(20) trans-Dodec-2-enoyl-[acp] => Dodecanoyl-[acyl-carrier protein]. Dodecanoyl-[acyl-carrier protein] + NAD+ <=> trans-Dodec-2-enoyl-[acp] + NADH + H+ (R04724, EC 1.3.1.9). Catalysed by enoyl-[acyl-carrier protein] reductase I: Gdia_3131; enoyl-[acyl-carrier protein] reductase II: Gdia_0133. Alternatively: Dodecanoyl-[acyl-carrier protein] + NADP+ <=> trans-Dodec-2-enoyl-[acp] + NADPH + H+ (R04725, EC 1.3.1.10). Catalysed by enoyl-[acyl-carrier protein] reductase I: Gdia_3131.
(21) Dodecanoyl-[acyl-carrier protein] + Malonyl-[acyl-carrier protein] => 3-Oxotetradecanoyl-[acp]. Dodecanoyl-[acyl-carrier protein] + Malonyl-[acyl-carrier protein] <=> 3-Oxotetradecanoyl-[acp] + CO2 + Acyl-carrier protein (R04726, EC 2.3.1.179). Catalysed by 3-oxoacyl-[acyl-carrier-protein] synthase II: Gdia_0997, Gdia_3408.
(22) 3-Oxotetradecanoyl-[acp] => (3R)-3-Hydroxytetradecanoyl-[acyl-carrier protein]. (3R)-3-Hydroxytetradecanoyl-[acyl-carrier protein] + NADP+ <=> 3-Oxotetradecanoyl-[acp] + NADPH + H+ (R04566, EC 1.1.1.100). Catalysed by 3-oxoacyl-[acyl-carrier protein] reductase: Gdia_0886, Gdia_1121, Gdia_2299, Gdia_3406, Gdia_3514.
(23) (3R)-3-Hydroxytetradecanoyl-[acyl-carrier protein] => trans-Tetradec-2-enoyl-[acp]. (3R)-3-Hydroxytetradecanoyl-[acyl-carrier protein] <=> trans-Tetradec-2-enoyl-[acp] + H2O (R04568, EC 4.2.1.59). Catalysed by 3-hydroxyacyl-[acyl-carrier-protein] dehydratase: Gdia_0362.
(24) trans-Tetradec-2-enoyl-[acp] => Tetradecanoyl-[acp]. Tetradecanoyl-[acp] + NAD+ <=> trans-Tetradec-2-enoyl-[acp] + NADH + H+ (R04966, EC 1.3.1.9). Catalysed by enoyl-[acyl-carrier protein] reductase I: Gdia_3131; enoyl-[acyl-carrier protein] reductase II: Gdia_0133. Alternatively: Tetradecanoyl-[acp] + NADP+ <=> trans-Tetradec-2-enoyl-[acp] + NADPH + H+ (R04967, EC 1.3.1.10). Catalysed by enoyl-[acyl-carrier protein] reductase I: Gdia_3131.
(25) Tetradecanoyl-[acp] + Malonyl-[acyl-carrier protein] => 3-Oxohexadecanoyl-[acp]. Tetradecanoyl-[acp] + Malonyl-[acyl-carrier protein] <=> 3-Oxohexadecanoyl-[acp] + CO2 + Acyl-carrier protein (R04968, EC 2.3.1.179). Catalysed by 3-oxoacyl-[acyl-carrier-protein] synthase II: Gdia_0997, Gdia_3408.
(26) 3-Oxohexadecanoyl-[acp] => (3R)-3-Hydroxypalmitoyl-[acyl-carrier protein]. (3R)-3-Hydroxypalmitoyl-[acyl-carrier protein] + NADP+ <=> 3-Oxohexadecanoyl-[acp] + NADPH + H+ (R04543, EC 1.1.1.100). Catalysed by 3-oxoacyl-[acyl-carrier protein] reductase: Gdia_0886, Gdia_1121, Gdia_2299, Gdia_3406, Gdia_3514.
(27) (3R)-3-Hydroxypalmitoyl-[acyl-carrier protein] => trans-Hexadec-2-enoyl-[acp]. (3R)-3-Hydroxypalmitoyl-[acyl-carrier protein] <=> trans-Hexadec-2-enoyl-[acp] + H2O (R04544, EC 4.2.1.59). Catalysed by 3-hydroxyacyl-[acyl-carrier-protein] dehydratase: Gdia_0362.
(28) trans-Hexadec-2-enoyl-[acp] => Hexadecanoyl-[acp]. Hexadecanoyl-[acp] + NAD+ <=> trans-Hexadec-2-enoyl-[acp] + NADH + H+ (R04969, EC 1.3.1.9). Catalysed by enoyl-[acyl-carrier protein] reductase I: Gdia_3131; enoyl-[acyl-carrier protein] reductase II: Gdia_0133. Alternatively: Hexadecanoyl-[acp] + NADP+ <=> trans-Hexadec-2-enoyl-[acp] + NADPH + H+ (R04970, EC 1.3.1.10). Catalysed by enoyl-[acyl-carrier protein] reductase I: Gdia_3131.

[Reaction sequence 2 (genes listed for only part of it)]
(1) Acetyl-CoA => Malonyl-CoA. ATP + Acetyl-CoA + HCO3- <=> ADP + Orthophosphate + Malonyl-CoA (R00742, EC 6.4.1.2). Catalysed by acetyl-CoA carboxylase, biotin carboxylase subunit: Gdia_2052, Gdia_2270; acetyl-CoA carboxylase carboxyl transferase subunit alpha: Gdia_0400; acetyl-CoA carboxylase carboxyl transferase subunit beta: Gdia_1964; acetyl-CoA carboxylase biotin carboxyl carrier protein: Gdia_2053, Gdia_2269, Gdia_2271.
(2) Malonyl-CoA => Malonyl-[acyl-carrier protein]. Malonyl-CoA + Acyl-carrier protein <=> CoA + Malonyl-[acyl-carrier protein] (R01626, EC 2.3.1.39). Catalysed by [acyl-carrier-protein] S-malonyltransferase: Gdia_3405.
(3) From the substrate of step 1: Acetyl-CoA => Acetyl-[acyl-carrier protein]. Reaction R01624. No gene is listed for this step.
(4) Acetyl-[acyl-carrier protein] + Malonyl-[acyl-carrier protein] => Acetoacetyl-[acp]. Reaction R04355 (Gdia_0997, Gdia_3408), as in step 1 of reaction sequence 1.
  Alternative to steps 3-4: Acetyl-CoA + Malonyl-[acyl-carrier protein] => Acetoacetyl-[acp]. Acetyl-CoA + Malonyl-[acyl-carrier protein] <=> Acetoacetyl-[acp] + CoA + CO2 (R10707, EC 2.3.1.180). Catalysed by 3-oxoacyl-[acyl-carrier-protein] synthase III: Gdia_3293.

[Further reactions]
  3-Oxohexanoyl-CoA <=> Butanoyl-CoA + Acetyl-CoA. Acetyl-CoA + Butanoyl-CoA <=> CoA + 3-Oxohexanoyl-CoA (R01177, EC 2.3.1.9). Catalysed by acetyl-CoA C-acetyltransferase: Gdia_1951.
  Acetoacetyl-CoA <=> Acetyl-CoA. 2 Acetyl-CoA <=> CoA + Acetoacetyl-CoA (R00238, EC 2.3.1.9). Catalysed by acetyl-CoA C-acetyltransferase: Gdia_1951.
  Hexadecanoyl-[acp] => 3-Oxostearoyl-[acp]. Hexadecanoyl-[acp] + Malonyl-[acyl-carrier protein] <=> 3-Oxostearoyl-[acp] + Acyl-carrier protein + CO2 (R07762, EC 2.3.1.179). Catalysed by 3-oxoacyl-[acyl-carrier-protein] synthase II: Gdia_0997, Gdia_3408.
  3-Oxostearoyl-[acp] => (3R)-3-Hydroxyoctadecanoyl-[acyl-carrier protein]. 3-Oxostearoyl-[acp] + NADPH + H+ <=> (3R)-3-Hydroxyoctadecanoyl-[acyl-carrier protein] + NADP+ (R07763, EC 1.1.1.100). Catalysed by 3-oxoacyl-[acyl-carrier protein] reductase: Gdia_0886, Gdia_1121, Gdia_2299, Gdia_3406, Gdia_3514.
  (3R)-3-Hydroxyoctadecanoyl-[acyl-carrier protein] => (2E)-Octadecenoyl-[acp]. (3R)-3-Hydroxyoctadecanoyl-[acyl-carrier protein] <=> (2E)-Octadecenoyl-[acp] + H2O (R07764, EC 2.3.1.-, 4.2.1.-). Catalysed by 3-hydroxyacyl-[acyl-carrier-protein] dehydratase: Gdia_0362.
  (2E)-Octadecenoyl-[acp] => Octadecanoyl-[acyl-carrier protein]. (2E)-Octadecenoyl-[acp] + NADH + H+ <=> Octadecanoyl-[acyl-carrier protein] + NAD+ (R07765, EC 1.3.1.9). Catalysed by enoyl-[acyl-carrier protein] reductase I: Gdia_3131; enoyl-[acyl-carrier protein] reductase II: Gdia_0133.

This pathway is Fatty acid metabolism - Gluconacetobacter diazotrophicus PA1 5 (JGI).
KEGG pathway gdj01212
Class: Pathway map

[Modules complete in this genome]
  Fatty acid biosynthesis, initiation (M00082)
  Fatty acid biosynthesis, elongation (M00083)
